Pyruvate metabolism in Mogibacterium timidum ATCC 33093
Subsystem of AGORA 1.03 Mogibacterium timidum ATCC 33093, a genome-scale metabolic model of Mogibacterium timidum ATCC 33093. It holds 8 reactions and 6 genes.

reaction | equation | compartment | EC | gene rule | PMID
ACKr: acetate kinase | acetate + ATP ⇌ Acetyl phosphate + ADP | cytosol | 2.7.2.1, 2.7.2.15 | - | -
PTAr: phosphotransacetylase | Acetyl-CoA + phosphate ⇌ Acetyl phosphate + CoA | cytosol | 2.3.1.8 | - | -
ALCD19: alcohol dehydrogenase (glycerol) | D-Glyceraldehyde + H+ + NADH ⇌ Glycerol + NAD+ | cytosol | 1.1.1.21, 1.1.1.72 | g.212219.CDS.5 or g.212219.CDS.350 or g.212219.CDS.1435 | -
ALCD4: alcohol dehydrogenase (butanol) | butanol + NAD+ ⇌ Butanal + H+ + NADH | cytosol | 1.1.1, 1.1.1.- | unknown gene and g.212219.CDS.117 | -
PPIACPT: Pyrophosphate:acetate phosphotransferase | acetate + Diphosphate → Acetyl phosphate + phosphate | cytosol | - | g.212219.CDS.806 | -
FHL: Formate-hydrogen lyase | Formate + H+ → CO2 + Hydrogen | cytosol | - | unknown gene | -
PFL: pyruvate formate lyase | CoA + pyruvate → Acetyl-CoA + Formate | cytosol | 2.3.1.54 | - | -
POR4: Pyruvate-flavodoxin oxidoreductase (EC 1.2.7.-) | Acetyl-CoA + CO2 + Reduced ferredoxin ⇌ CoA + Oxidized ferredoxin + H+ + pyruvate | cytosol | - | g.212219.CDS.1428 | -

Genes: g.212219.CDS.5, g.212219.CDS.350, g.212219.CDS.1435, g.212219.CDS.117, g.212219.CDS.1428, g.212219.CDS.806